Path2Models BMID000000142751: Nitrotoluene degradation
Organism: Bacillus subtilis subsp. subtilis str. BSP1
1 reaction and 1 gene.
The model assigns no subsystems; reactions are grouped by the KEGG pathway of their KEGG reaction, so a group may be only a fragment of its pathway. Arrows are two-way because the pipeline did not curate directions.

reaction | equation | compartment | EC | gene rule | PMID
MNXR17778_i: R08034 | 2,4-Diamino-6-nitrotoluene <=> 2,4-Diamino-6-hydroxylaminotoluene | intracellular | 1.12.7.2, 1.12.99.6, 1.2.7.1, 1.2.7.4, 1.2.99.2, 2.1.1.245 | A7A1_2463 | -